Pseudomonas_fluorescens_Pf-5_SEED_model (yw595/SEED): Sulfur metabolism
Organism: Pseudomonas fluorescens
4 reactions and 11 genes.
The model file names no subsystems; reactions are grouped by the subsystem or pathway that their identifiers have in BiGG, VMH, KEGG or MetaCyc, so a group may be only a fragment of its pathway.

reaction | equation | compartment | EC | gene rule | PMID
rxn05239: adenosine 3',5'-bisphosphate,sulfite:oxidized-thioredoxin oxidoreductase | 3-phosphoadenylylsulfate + trdrd -> Adenosine 3-5-bisphosphate + Sulfite + trdox | cytosol | 1.8.4.8 | peg.1888 | -
rxn01416: thiosulfate:cyanide sulfurtranserase | HCN + H2S2O3 <-> Sulfite + Thiocyanate | cytosol | 2.8.1.1 | peg.5764 | -
rxn00623: hydrogen-sulfide:NADP+ oxidoreductase | 3 NADPH + 4 H+ + Sulfite -> 3 H2O + 3 NADP + H2S | cytosol | 1.8.2.2 | (peg.125 and peg.3754) or (peg.125 and peg.2887) | -
rxn08468: FMNH2-dependent monooxygenase (methanesulfonate) | O2 + FMNH2 + methanesulfonate -> H2O + FMN + Formaldehyde + Sulfite | cytosol | 1.14.14.34 | (peg.4253) or (peg.2974) or (peg.3237) or (peg.2978) or (peg.3229) or (peg.6052) | -